Path2Models BMID000000140288: Glutathione metabolism
Organism: Mesorhizobium sp. (strain BNC1)
16 reactions and 38 genes.
The model assigns no subsystems; reactions are grouped by the KEGG pathway of their KEGG reaction, so a group may be only a fragment of its pathway. Arrows are two-way because the pipeline did not curate directions.

1. D-glucose-6-phosphate:NADP+ 1-oxidoreductase, EC 1.1.1.49
   H(+) + 6-O-phosphono-D-glucono-1,5-lactone + NADPH <=> NADP(+) + beta-D-glucose 6-phosphate(2-)  (intracellular)
   Genes: Meso_0159 or MetaCyc_GI09_162_MONOMER
   KEGG R00835, R02736

2. 6-phospho-D-gluconate:NADP+ 2-oxidoreductase (decarboxylating), EC 1.1.1.-, 1.1.1.44
   CO(2) + D-ribulose 5-phosphate(2-) + NADPH <=> 6-phosphonatooxy-D-gluconate + NADP(+)  (intracellular)
   Genes: Meso_3946 or MetaCyc_GI09_1063_MONOMER or MetaCyc_GI09_1093_MONOMER or MetaCyc_GI09_1591_MONOMER or MetaCyc_GI09_2554_MONOMER or MetaCyc_GI09_4011_MONOMER
   KEGG R01528

3. 6-phospho-D-gluconate:NADP+ 2-oxidoreductase, EC 1.1.1.43
   H(+) + 6-phospho-2-dehydro-D-gluconate(3-) + NADPH <=> 6-phosphonatooxy-D-gluconate + NADP(+)  (intracellular)
   KEGG R02034

4. Isocitrate:NADP+ oxidoreductase (decarboxylating), EC 1.1.1.42
   CO(2) + 2-oxoglutarate + NADPH <=> NADP(+) + isocitrate(3-)  (intracellular)
   Genes: Meso_1267
   KEGG R00267

5. glutathione:NADP+ oxidoreductase, EC 1.6.4.2, 1.8.1.7
   H(+) + glutathione disulfide(2-) + NADPH <=> NADP(+) + 2 glutathione  (intracellular)
   Genes: Meso_1461 or MetaCyc_GI09_1485_MONOMER
   KEGG R00115

6. gamma-L-glutamyl-L-cysteine:glycine ligase (ADP-forming), EC 6.3.2.3
   H(+) + glutathione + ADP + phosphate <=> glycine + ATP + L-gamma-glutamyl-L-cysteinate(1-)  (intracellular)
   Genes: Meso_3585 or MetaCyc_GI09_3647_MONOMER
   KEGG R00497

7. L-glutamate:L-cysteine gamma-ligase (ADP-forming), EC 6.3.2.2
   H(+) + L-gamma-glutamyl-L-cysteinate(1-) + ADP + phosphate <=> ATP + L-cysteine zwitterion + L-glutamate  (intracellular)
   Genes: Meso_0373 or MetaCyc_GI09_379_MONOMER
   KEGG R00894

8. L-cysteinylglycine dipeptidase, EC 3.4.11.1, 3.4.11.2, 3.4.11.23, 3.4.13.-, 3.4.13.18, 3.4.13.3
   H2O + L-cysteinylglycine <=> glycine + L-cysteine zwitterion  (intracellular)
   Genes: Meso_0906 or Meso_1756 or Meso_3953 or MetaCyc_GI09_916_MONOMER
   KEGG R00899

9. R04951, EC 3.4.11.1, 3.4.11.2, 3.4.11.23, 3.4.13.-
   H2O + R-S-Cysteinylglycine <=> S-alkyl-L-cysteine + glycine  (intracellular)
   Genes: Meso_0906 or Meso_1756 or Meso_3953
   KEGG R04951

10. (5-Glutamyl)-peptide:amino-acid 5-glutamyltransferase, EC 2.3.2.2
   H2O + R-S-Glutathione <=> H(+) + R-S-Cysteinylglycine + L-glutamate  (intracellular)
   Genes: Meso_1044 or Meso_1509
   KEGG R03916

11. glutathione gamma-glutamylaminopeptidase, EC 2.3.2.2, 3.4.11.4, 3.4.19.13
   H2O + glutathione <=> L-cysteinylglycine + L-glutamate  (intracellular)
   Genes: Meso_1044 or Meso_1509
   KEGG R00494

12. glutathione:L-amino-acid 5-glutamyltransferase, EC 2.3.2.2
   H(+) + an L-amino acid + glutathione <=> 5-L-glutamyl amino acid + L-cysteinylglycine  (intracellular)
   Genes: Meso_1044 or Meso_1509 or MetaCyc_GI09_1533_MONOMER or MetaCyc_GI09_1057_MONOMER
   KEGG R01262

13. (5-L-Glutamyl)-L-amino-acid 5-glutamyltransferase (cyclizing), EC 2.3.2.4
   H(+) + an L-amino acid + 5-oxo-L-prolinate <=> 5-L-glutamyl amino acid  (intracellular)
   KEGG R03749

14. 5-oxo-L-proline amidohydrolase (ATP-hydrolysing), EC 3.5.2.9
   2 H2O + ATP + 5-oxo-L-prolinate <=> H(+) + ADP + L-glutamate + phosphate  (intracellular)
   Genes: Meso_0398 or Meso_2020 or MetaCyc_GI09_4680_MONOMER or MetaCyc_GI09_404_MONOMER or MetaCyc_GI09_1882_MONOMER or MetaCyc_GI09_2692_MONOMER or MetaCyc_GI09_3794_MONOMER
   KEGG R00251

15. RX:glutathione R-transferase, EC 2.5.1.18
   hexyl group + R-S-Glutathione <=> glutathione + RX  (intracellular)
   Genes: Meso_1469 or Meso_1689 or Meso_2547 or Meso_3077 or Meso_3599
   KEGG R03522

16. L-ornithine carboxy-lyase (putrescine-forming), EC 4.1.1.17
   H(+) + L-ornithinium(1+) <=> putrescine + CO(2)  (intracellular)
   Genes: Meso_2027 or Meso_2715 or MetaCyc_GI09_2762_MONOMER
   KEGG R00670

Genes: Meso_3946, MetaCyc_GI09_1063_MONOMER, MetaCyc_GI09_1093_MONOMER, MetaCyc_GI09_1591_MONOMER, MetaCyc_GI09_2554_MONOMER, MetaCyc_GI09_4011_MONOMER, Meso_0159, MetaCyc_GI09_162_MONOMER, Meso_2027, Meso_2715, MetaCyc_GI09_2762_MONOMER, Meso_0906, Meso_1756, Meso_3953, Meso_1044, Meso_1509, Meso_1267, Meso_3585, MetaCyc_GI09_3647_MONOMER, Meso_0373, MetaCyc_GI09_379_MONOMER, MetaCyc_GI09_916_MONOMER, Meso_0398, Meso_2020, MetaCyc_GI09_4680_MONOMER, MetaCyc_GI09_404_MONOMER, MetaCyc_GI09_1882_MONOMER, MetaCyc_GI09_2692_MONOMER, MetaCyc_GI09_3794_MONOMER, MetaCyc_GI09_1533_MONOMER, MetaCyc_GI09_1057_MONOMER, Meso_1469, Meso_1689, Meso_2547, Meso_3077, Meso_3599, Meso_1461, MetaCyc_GI09_1485_MONOMER